One subsystem of 818.23 (emmamglass/PATHGENN), a genome-scale metabolic model of Bacteroides thetaiotaomicron: 14 reactions and 14 genes.
The model file names no subsystems; reactions are grouped by the subsystem or pathway that their identifiers have in BiGG, VMH, KEGG or MetaCyc, so a group may be only a fragment of its pathway.
Identifiers like bxy:BXY_45120 are KEGG genes, often of other species, which seem to stand in for this genome's matching genes.

reaction | equation | compartment | EC | gene rule | PMID
CoA:apo-[acyl-carrier-protein] pantetheinephosphotransferase | apo-ACP + CoA <-> Adenosine 3-5-bisphosphate + ACP | cytosol | 2.7.8.-, 2.7.8.7 | bxy:BXY_45120 | -
Acetolactate Synthase | 2 Pyruvate + H+ -> CO2 + ALCTT | cytosol | 2.2.1.6 | bth:BT_2076 or btho:Btheta7330_00966 | -
2,3-Dihydroxy-3-Methylbutanoate:Nadp+ Oxidoreductase (Isomerizing) | ALCTT + NADPH + H+ <-> 2,3-Dihydroxy-isovalerate + NADP | cytosol | 1.1.1.86 | btho:Btheta7330_00969 | -
2,3-Dihydroxy-3-methylbutanoate hydro-lyase | 2,3-Dihydroxy-isovalerate -> H2O + 3-Methyl-2-oxobutanoate | cytosol | 4.2.1.9 | bth:BT_2078 | -
3-CH3-2-OXOBUTANOATE-OH-CH3-XFER-RXN | H2O + 3-Methyl-2-oxobutanoate + 5-10-Methylenetetrahydrofolate <-> Tetrahydrofolate + 2-Dehydropantoate | cytosol | 2.1.2.11 | bth:BT_0698 | -
(R)-Pantoate:NADP+ 2-oxidoreductase | Pantoate + NADP <-> 2-Dehydropantoate + NADPH + H+ | cytosol | 1.1.1.169 | sdz:Asd1617_00381 or paeh:H70357_22045 or btho:Btheta7330_00005 | -
ATP:pantothenate 4'-phosphotransferase | Pantetheine + ATP <-> Phosphopantetheine + ADP + H+ | cytosol | 2.7.1.33, 2.7.1.34 | bth:BT_4366 | -
Pantetheine-Phosphate Adenylyltransferase | Phosphopantetheine + ATP -> Dephospho-CoA + PPi | cytosol | 2.7.7.3 | bth:BT_3034 | -
Dephospho-Coa Kinase | ATP + Dephospho-CoA -> ADP + CoA + H+ | cytosol | 2.7.1.24 | pdt:Prede_1602 or bth:BT_4594 | -
ATP:pantothenate 4'-phosphotransferase | N-Pantothenoylcysteine + ATP <-> (R)-4'-Phosphopantothenoyl-L-cysteine + ADP + H+ | cytosol | 2.7.1.33 | bth:BT_4366 | -
N-[(R)-4'-Phosphopantothenoyl]-L-cysteine carboxy-lyase | (R)-4'-Phosphopantothenoyl-L-cysteine + H+ -> CO2 + Phosphopantetheine | cytosol | 4.1.1.36 | btho:Btheta7330_01860 | -
ATP:pantothenate 4-phosphotransferase | PAN [extracellular] + H2O [cytosol] + ATP [cytosol] -> ADP [cytosol] + Phosphate [cytosol] + H+ [cytosol] + PAN [cytosol] | several | - | - | -
ATP:pantothenate 4'-phosphotransferase | PAN + ATP <-> 4-phosphopantothenate + ADP + H+ | cytosol | 2.7.1.33 | bth:BT_4366 | -
(R)-4'-Phosphopantothenate:L-Cysteine Ligase | 4-phosphopantothenate + CTP + L-Cysteine -> PPi + CMP + 2 H+ + (R)-4'-Phosphopantothenoyl-L-cysteine | cytosol | 6.3.2.5 | btho:Btheta7330_01860 | -

Genes: btho:Btheta7330_00969, bxy:BXY_45120, bth:BT_2076, btho:Btheta7330_00966, sdz:Asd1617_00381, paeh:H70357_22045, btho:Btheta7330_00005, bth:BT_0698, bth:BT_3034, bth:BT_4366, pdt:Prede_1602, bth:BT_4594, btho:Btheta7330_01860, bth:BT_2078

Subsystem: Pantothenate and CoA biosynthesis